Terpenoid backbone biosynthesis - Leishmania sp. Ghana 2012 LV757
KEGG pathway leis00900
Organism: Leishmania sp. Ghana 2012 LV757 (Eukaryotes > Protists > Euglenozoa > Kinetoplasts)
The steps and any description are KEGG's general ones. This genome's genes are matched to them by orthology.
Class: Metabolism > Metabolism of terpenoids and polyketides

C5 isoprenoid biosynthesis, mevalonate pathway (module M00095, partly present)
1. Acetyl-CoA <=> Acetoacetyl-CoA. Reaction R00238. No gene is listed for this step.
2. Acetoacetyl-CoA + Acetyl-CoA => (S)-3-Hydroxy-3-methylglutaryl-CoA. Reaction R01978. No gene is listed for this step.
3. (S)-3-Hydroxy-3-methylglutaryl-CoA => (R)-Mevalonate. (R)-Mevalonate + CoA + 2 NADP+ <=> (S)-3-Hydroxy-3-methylglutaryl-CoA + 2 NADPH + 2 H+ (R02082, EC 1.1.1.34). Catalysed by hydroxymethylglutaryl-CoA reductase (NADPH): GH5_02888 (94178389).
4. (R)-Mevalonate => (R)-5-Phosphomevalonate. ATP + (R)-Mevalonate <=> ADP + (R)-5-Phosphomevalonate (R02245, EC 2.7.1.36). Catalysed by mevalonate kinase: GH5_01398 (94177000).
5. (R)-5-Phosphomevalonate => (R)-5-Diphosphomevalonate. ATP + (R)-5-Phosphomevalonate <=> ADP + (R)-5-Diphosphomevalonate (R03245, EC 2.7.4.2). Catalysed by phosphomevalonate kinase: GH5_06415 (94181724).
6. (R)-5-Diphosphomevalonate => Isopentenyl diphosphate. ATP + (R)-5-Diphosphomevalonate <=> ADP + Orthophosphate + Isopentenyl diphosphate + CO2 (R01121, EC 4.1.1.33). Catalysed by diphosphomevalonate decarboxylase: GH5_07016 (94182285).
7. Isopentenyl diphosphate <=> Dimethylallyl diphosphate (R01123, EC 5.3.3.2). Catalysed by isopentenyl-diphosphate Delta-isomerase: GH5_01337 (94176942).

C10-C20 isoprenoid biosynthesis, bacteria (module M00364, partly present)
1. Dimethylallyl diphosphate + Isopentenyl diphosphate => Geranyl diphosphate. Dimethylallyl diphosphate + Isopentenyl diphosphate <=> Diphosphate + Geranyl diphosphate (R01658, EC 2.5.1.1). Catalysed by farnesyl diphosphate synthase: GH5_03529 (94179006).
2. Geranyl diphosphate + Isopentenyl diphosphate => trans,trans-Farnesyl diphosphate. Geranyl diphosphate + Isopentenyl diphosphate <=> Diphosphate + trans,trans-Farnesyl diphosphate (R02003, EC 2.5.1.10). Catalysed by farnesyl diphosphate synthase: GH5_03529.
3. trans,trans-Farnesyl diphosphate + Isopentenyl diphosphate => Geranylgeranyl diphosphate. Reaction R02061. No gene is listed for this step.

Further reactions
trans,trans-Farnesyl diphosphate => S-Farnesyl protein. trans,trans-Farnesyl diphosphate + Protein-cysteine <=> S-Farnesyl protein + Diphosphate (R09844, EC 2.5.1.58). Catalysed by protein farnesyltransferase subunit beta: GH5_05150 (94180552); protein farnesyltransferase/geranylgeranyltransferase type-1 subunit alpha: GH5_03767 (94179230).
S-Farnesyl protein => Protein C-terminal S-farnesyl-L-cysteine. S-Farnesyl protein + H2O <=> Protein C-terminal S-farnesyl-L-cysteine + Peptide (R09845, EC 3.4.24.84). Catalysed by STE24 endopeptidase: GH5_04476 (94179908); intramembrane prenyl-peptidase: GH5_05302 (94180682).
Protein C-terminal S-farnesyl-L-cysteine => Protein C-terminal S-farnesyl-L-cysteine methyl ester. S-Adenosyl-L-methionine + Protein C-terminal S-farnesyl-L-cysteine <=> S-Adenosyl-L-homocysteine + Protein C-terminal S-farnesyl-L-cysteine methyl ester (R04496, EC 2.1.1.100). Catalysed by protein-S-isoprenylcysteine O-methyltransferase: GH5_01087 (94176705).
